# Integrated stress response (ISR) signaling pathway - Enterococcus faecalis OG1RF
KEGG pathway efi04156
Organism: Enterococcus faecalis OG1RF (Prokaryotes > Bacteria > Bacilli > Enterococcus)
Projected from a reference pathway through KEGG orthologs, so not all of it need apply to this organism.
Class: Cellular Processes > Cell growth and death

[Genes]
OG1RF_t10010: tRNA-Met [K14230]
OG1RF_t10011: tRNA-Met [K14230]
OG1RF_t10013: tRNA-Met [K14230]
OG1RF_t10019: tRNA-Met [K14230]
dnaK (OG1RF_11078): chaperone DnaK [K04043]
groEL (OG1RF_12006): chaperonin GroEL [K04077; EC 5.6.1.7]
